One subsystem of Mada106 (Talon-Jost/SynCom), a genome-scale metabolic model of an organism or community that the file does not name: 3 reactions and 1 gene.

reaction | equation | compartment | EC | gene rule | PMID
Acetate:CoA ligase (AMP-forming) | ATP + CoA + Acetate => PPi + H+ + AMP + Acetyl-CoA | cytosol | 6.2.1.1 | gnl_DSMZ_unitig_0_quiver_consensus_2694344_2696239 | -
ATP:acetate adenylyltransferase | ATP + Acetate => PPi + Acetyl adenylate | cytosol | 6.2.1.1 | gnl_DSMZ_unitig_0_quiver_consensus_2694344_2696239 | -
acetyl adenylate:CoA acetyltransferase | CoA + Acetyl adenylate => H+ + AMP + Acetyl-CoA | cytosol | 6.2.1.1 | gnl_DSMZ_unitig_0_quiver_consensus_2694344_2696239 | -

Subsystem: adlupulone and adhumulone biosynthesis